One subsystem of KBase model GCF_000815065.1, a genome-scale metabolic model of Mesomycoplasma flocculare ATCC 27399: 3 reactions.
The model file names no subsystems; reactions are grouped by the subsystem or pathway that their identifiers have in BiGG, VMH, KEGG or MetaCyc, so a group may be only a fragment of its pathway.

- H2O + Bactoprenyl diphosphate => Phosphate + 2 H+ + Undecaprenylphosphate in the cytosol. Undecaprenyl-diphosphate phosphohydrolase (EC 3.6.1.27), no gene assigned. KEGG R05627.
- Undecaprenylphosphate + UDP-N-acetylmuramoyl-L-alanyl-D-glutamyl-6-carboxy-L-lysyl-D-alanyl- D-alanine => UMP + Undecaprenyl-diphospho-N-acetylmuramoyl-L-alanyl-D-glutamyl-meso-2-6-diaminopimeloyl-D-alanyl-D-alanine in the cytosol. UDP-N-acetylmuramoyl-L-alanyl-gamma-D-glutamyl-meso-2,6-diaminopimeloyl-D-alanyl-D-alanine:undecaprenyl-phosphate phospho-N-acetylmuramoyl-pentapeptide-transferase (EC 2.7.8.13), no gene assigned. KEGG R05630.
- UDP-N-acetylglucosamine + Undecaprenyl-diphospho-N-acetylmuramoyl-L-alanyl-D-glutamyl-meso-2-6-diaminopimeloyl-D-alanyl-D-alanine => UDP + Undecaprenyl-diphospho-N-acetylmuramoyl--N-acetylglucosamine-L-ala-D-glu-meso-2-6-diaminopimeloyl-D-ala-D-ala in the cytosol. UDP-N-acetyl-D-glucosamine:undecaprenyl-diphospho-N-acetylmuramoyl-L-alanyl-gamma-D-glutamyl-meso-2,6-diaminopimeloyl-D-alanyl-D-alanine 4-beta-N-acetylglucosaminlytransferase (EC 2.4.1.227), no gene assigned. KEGG R05032.

Subsystem: Peptidoglycan biosynthesis